A KEGG organism pathway
Organism: Leuconostoc mesenteroides KFRI-MG (Prokaryotes > Bacteria > Bacilli > Leuconostoc)
Genes are placed on KEGG's reference pathway by orthology. The organism may not use every step.

Reaction sequence 1
Step 1: Dimethylallyl diphosphate + Isopentenyl diphosphate => Geranyl diphosphate. Dimethylallyl diphosphate + Isopentenyl diphosphate <=> Diphosphate + Geranyl diphosphate (R01658, EC 2.5.1.1). Catalysed by geranylgeranyl diphosphate synthase, type II: LMES_1387.
Step 2: Geranyl diphosphate + Isopentenyl diphosphate => trans,trans-Farnesyl diphosphate. Geranyl diphosphate + Isopentenyl diphosphate <=> Diphosphate + trans,trans-Farnesyl diphosphate (R02003, EC 2.5.1.10). Catalysed by geranylgeranyl diphosphate synthase, type II: LMES_1387.
Step 3: trans,trans-Farnesyl diphosphate + Isopentenyl diphosphate => Geranylgeranyl diphosphate. trans,trans-Farnesyl diphosphate + Isopentenyl diphosphate <=> Diphosphate + Geranylgeranyl diphosphate (R02061, EC 2.5.1.29). Catalysed by geranylgeranyl diphosphate synthase, type II: LMES_1387.

Reaction sequence 2 (genes listed for only part of it)
Step 1: Acetyl-CoA <=> Acetoacetyl-CoA. Reaction R00238. No gene is listed for this step.
Step 2: Acetoacetyl-CoA + Acetyl-CoA => (S)-3-Hydroxy-3-methylglutaryl-CoA. (S)-3-Hydroxy-3-methylglutaryl-CoA + CoA <=> Acetyl-CoA + H2O + Acetoacetyl-CoA (R01978, EC 2.3.3.10). Catalysed by hydroxymethylglutaryl-CoA synthase: LMES_0993.
Step 3: (S)-3-Hydroxy-3-methylglutaryl-CoA => (R)-Mevalonate. Reaction R02082. No gene is listed for this step.
Step 4: (R)-Mevalonate => (R)-5-Phosphomevalonate. ATP + (R)-Mevalonate <=> ADP + (R)-5-Phosphomevalonate (R02245, EC 2.7.1.36). Catalysed by mevalonate kinase: LMES_1163.
Step 5: (R)-5-Phosphomevalonate => (R)-5-Diphosphomevalonate. ATP + (R)-5-Phosphomevalonate <=> ADP + (R)-5-Diphosphomevalonate (R03245, EC 2.7.4.2). Catalysed by phosphomevalonate kinase: LMES_1165.
Step 6: (R)-5-Diphosphomevalonate => Isopentenyl diphosphate. ATP + (R)-5-Diphosphomevalonate <=> ADP + Orthophosphate + Isopentenyl diphosphate + CO2 (R01121, EC 4.1.1.33). Catalysed by diphosphomevalonate decarboxylase: LMES_1164.
Step 7: Isopentenyl diphosphate <=> Dimethylallyl diphosphate (R01123, EC 5.3.3.2). Catalysed by isopentenyl-diphosphate Delta-isomerase: LMES_1166.

Further reactions
(S)-3-Hydroxy-3-methylglutaryl-CoA <=> (R)-Mevalonate. (R)-Mevalonate + CoA + 2 NAD+ <=> (S)-3-Hydroxy-3-methylglutaryl-CoA + 2 NADH + 2 H+ (R02081, EC 1.1.1.88). Catalysed by hydroxymethylglutaryl-CoA reductase: LMES_0276.
trans,trans-Farnesyl diphosphate => di-trans,poly-cis-Undecaprenyl diphosphate. trans,trans-Farnesyl diphosphate + 8 Isopentenyl diphosphate <=> di-trans,poly-cis-Undecaprenyl diphosphate + 8 Diphosphate (R06447, EC 2.5.1.31). Catalysed by undecaprenyl diphosphate synthase: LMES_0611.

The pathway described above: Terpenoid backbone biosynthesis - Leuconostoc mesenteroides KFRI-MG
KEGG pathway lmk00900
Class: Metabolism > Metabolism of terpenoids and polyketides

Terpenoids, also known as isoprenoids, are a large class of natural products consisting of isoprene (C5) units. There are two biosynthetic pathways, the mevalonate pathway and the non-mevalonate pathway or the MEP/DOXP pathway, for the terpenoid building blocks: isopentenyl diphosphate (IPP) and dimethylallyl diphosphate (DMAPP). The action of prenyltransferases then generates higher-order building blocks: geranyl diphosphate (GPP), farsenyl diphosphate (FPP), and geranylgeranyl diphosphate (GGPP), which are the precursors of monoterpenoids (C10), sesquiterpenoids (C15), and diterpenoids (C20), respectively. Condensation of these building blocks gives rise to the precursors of sterols (C30) and carotenoids (C40). The MEP/DOXP pathway is absent in higher animals and fungi, but in green plants the MEP/DOXP and mevalonate pathways co-exist in separate cellular compartments. The MEP/DOXP pathway, operating in the plastids, is responsible for the formation of essential oil monoterpenes and linalyl acetate, some sesquiterpenes, diterpenes, and carotenoids and phytol. The mevalonate pathway, operating in the cytosol, gives rise to triterpenes, sterols, and most sesquiterpenes.

Modules complete in this genome
C10-C20 isoprenoid biosynthesis, bacteria (M00364)
